One subsystem of Lactobacillus plantarum strain RI-266 (Tjmoutinho/Lactobacillus), a genome-scale metabolic model of Lactiplantibacillus plantarum: 8 reactions and 7 genes.
The model file names no subsystems; reactions are grouped by the subsystem or pathway that their identifiers have in BiGG, VMH, KEGG or MetaCyc, so a group may be only a fragment of its pathway.

1. ATP:thiamine diphosphotransferase, EC 2.7.6.2
   ATP + Thiamin ⇌ AMP + TPP + H+  (cytosol)
   Genes: 1590_._371_._peg_._2546

2. ATP:thiamin-phosphate phosphotransferase, EC 2.7.4.16
   ATP + H+ + Thiamine phosphate ⇌ ADP + TPP  (cytosol)
   Genes: 1590_._371_._peg_._2444

3. Thiamin hydrolase, EC 3.5.99.2
   H2O + Thiamin → H+ + Toxopyrimidine + 4-Methyl-5--2-hydroxyethyl-thiazole  (cytosol)
   Genes: 1590_._371_._peg_._3245

4. ATP:4-amino-5-hydroxymethyl-2-methylpyrimidine 5-phosphotransferase, EC 2.7.1.49
   ATP + Toxopyrimidine ⇌ ADP + H+ + 4-Amino-5-phosphomethyl-2-methylpyrimidine  (cytosol)
   Genes: 1590_._371_._peg_._3458

5. ATP:4-amino-2-methyl-5-phosphomethylpyrimidine phosphotransferase, EC 2.7.4.7
   ATP + H+ + 4-Amino-5-phosphomethyl-2-methylpyrimidine ⇌ ADP + 4-Amino-2-methyl-5-diphosphomethylpyrimidine  (cytosol)
   Genes: 1590_._371_._peg_._3458

6. 2-methyl-4-amino-5-hydroxymethylpyrimidine-diphosphate:4-methyl-5-(2-phosphoethyl)-thiazole 2-methyl-4-aminopyridine-5-methenyltransferase, EC 2.5.1.3
   4-Methyl-5--2-phosphoethyl-thiazole + 4-Amino-2-methyl-5-diphosphomethylpyrimidine ⇌ PPi + Thiamine phosphate  (cytosol)
   Genes: 1590_._371_._peg_._3459

7. ATP:4-methyl-5-(2-hydroxyethyl)-thiazole 2-phosphotransferase, EC 2.7.1.50
   ATP + 4-Methyl-5--2-hydroxyethyl-thiazole ⇌ ADP + H+ + 4-Methyl-5--2-phosphoethyl-thiazole  (cytosol)
   Genes: 1590_._371_._peg_._3457

8. 1-Deoxy-D-xylulose-5-phosphate pyruvate-lyase (carboxylating), EC 2.2.1.7
   Pyruvate + H+ + Glyceraldehyde3-phosphate → CO2 + 1-deoxy-D-xylulose5-phosphate  (cytosol)
   Genes: 1590_._371_._peg_._589

Subsystem: Thiamine metabolism